Folate metabolism in Ligilactobacillus salivarius
Subsystem of Ligilactobacillus_salivarius_MAG_02_testmultiplegenomes (TheMEMOLab/SalmonMicrobialGenomeAtlas_SMGA), a genome-scale metabolic model of Ligilactobacillus salivarius. It holds 11 reactions and 8 genes.

reaction | equation | compartment | EC | gene rule | PMID
alkaline phosphatase (Dihydroneopterin) | 7,8-dihydroneopterin 3-triphosphate(4-) + 3 H2O => Dihydroneopterin + 2 H+ + 3 phosphate | cytosol | 3.1.3.1 | Ligilactobacillus_salivarius_MAG_02__testmultiplegenomes.RAST.CDS.1420 or Ligilactobacillus_salivarius_MAG_02__testmultiplegenomes.RAST.CDS.346 | -
dihydrofolate synthase | ATP + Dihydropteroate + L-glutamate => ADP + 7,8-Dihydrofolate + H+ + phosphate | cytosol | 6.3.2.12, 6.3.2.17 | Ligilactobacillus_salivarius_MAG_02__testmultiplegenomes.RAST.CDS.457 and Ligilactobacillus_salivarius_MAG_02__testmultiplegenomes.RAST.CDS.457 | -
dihydrofolate reductase | 7,8-Dihydrofolate + NADP+ <=> Folate + NADPH | cytosol | - | Ligilactobacillus_salivarius_MAG_02__testmultiplegenomes.RAST.CDS.596 | -
Dihydrofolate Reductase | 7,8-Dihydrofolate + H+ + NADPH <=> NADP+ + 5,6,7,8-Tetrahydrofolate | cytosol | 1.5.1.3 | Ligilactobacillus_salivarius_MAG_02__testmultiplegenomes.RAST.CDS.596 | -
rxn03005 | N2-Formyl-N1-(5-phospho-D-ribosyl)glycinamide + 2 H+ + 5,6,7,8-Tetrahydrofolate <=> N1-(5-Phospho-D-ribosyl)glycinamide + H2O + 5,10-Methenyltetrahydrofolate | cytosol | - | Ligilactobacillus_salivarius_MAG_02__testmultiplegenomes.RAST.CDS.401 | -
Methenyltetrahydrofolate Cyclohydrolase | H2O + 5,10-Methenyltetrahydrofolate <=> 10-Formyltetrahydrofolate + H+ | cytosol | 1.5.1.15, 3.5.4.9 | Ligilactobacillus_salivarius_MAG_02__testmultiplegenomes.RAST.CDS.887 | -
Folylpolyglutamate Synthetase (10Fthf) | 10-Formyltetrahydrofolate + ATP + 4 L-glutamate => 10-formyltetrahydrofolate-[Glu](5) + ADP + 3 H2O + H+ + phosphate | cytosol | - | Ligilactobacillus_salivarius_MAG_02__testmultiplegenomes.RAST.CDS.457 and Ligilactobacillus_salivarius_MAG_02__testmultiplegenomes.RAST.CDS.457 | -
Methylenetetrahydrofolate Dehydrogenase (NADP) | 5,10-Methylenetetrahydrofolate + NADP+ <=> 5,10-Methenyltetrahydrofolate + NADPH | cytosol | 1.5.1.5 | Ligilactobacillus_salivarius_MAG_02__testmultiplegenomes.RAST.CDS.887 | -
5-Formethyltetrahydrofolate Cyclo-Ligase | 5-formyltetrahydrofolate(2-) + ATP => ADP + 5,10-Methenyltetrahydrofolate + phosphate | cytosol | 6.3.3.2 | Ligilactobacillus_salivarius_MAG_02__testmultiplegenomes.RAST.CDS.1795 | -
methylenetetrahydrofolate reductase NADPH2 | 5-Methyltetrahydrofolate + NADP+ <=> 2 H+ + 5,10-Methylenetetrahydrofolate + NADPH | cytosol | - | - | -
GTP 7, 8-8, 9-Dihydrolase | 2,5-Diaminopyrimidine nucleoside triphosphate => 2,5-Diamino-6-(5-triphosphoryl-3,4-trihydroxy-2-oxopentyl)- amino-4-oxopyrimidine | cytosol | 3.5.4.16 | Ligilactobacillus_salivarius_MAG_02__testmultiplegenomes.RAST.CDS.1563 | -